L-tyrosine biosynthesis III in an organism or community that the file does not name
Subsystem of L_lactis_3A (DriesClose/Validation-PaRMMoSaHN), a genome-scale metabolic model of an organism or community that the file does not name. It holds 3 reactions and 3 genes.

reaction | equation | compartment | EC | gene rule | PMID
Chorismate pyruvatemutase | Chorismate -> Prephenate | cytosol | 5.4.99.5 | EABAIN_09510 | -
L-arogenate:2-oxoglutarate aminotransferase | Oxaloacetate + Pretyrosine <-> L-Aspartate + Prephenate | cytosol | 2.6.1.78 | EABAIN_00200 or EABAIN_10010 | -
L-arogenate:2-oxoglutarate aminotransferase | 2-Oxoglutarate + Pretyrosine <-> L-Glutamate + Prephenate | cytosol | 2.6.1.79 | EABAIN_00200 or EABAIN_10010 | -